SRR22360817_bin.3 (ParkinsonLab/Chicken_microbiome): (5Z)-dodecenoate biosynthesis II
Organism: an organism or community that the file does not name
14 reactions and 1 gene.
The model file names no subsystems; reactions are grouped by the subsystem or pathway that their identifiers have in BiGG, VMH, KEGG or MetaCyc, so a group may be only a fragment of its pathway.

reaction | equation | compartment | EC | gene rule | PMID
rxn05322_c0: Butyryl-[acyl-carrier protein]:malonyl-CoA C-acyltransferase(decarboxylating, oxoacyl- and enoyl-reducing) | H+ + NADH + But-2-enoyl-[acyl-carrier protein] => NAD + Butyryl-ACP | cytosol | 1.3.1.9 | k141_205133_522_1286 | -
rxn05323_c0: Tetradecanoyl-[acyl-carrier protein]:malonyl-CoA C-acyltransferase(decarboxylating, oxoacyl- and enoyl-reducing) | H+ + NADH + (2E)-Tetradecenoyl-[acp] => NAD + Myristoyl-ACP | cytosol | 1.3.1.9 | k141_205133_522_1286 | -
rxn05324_c0: Dodecanoyl-[acyl-carrier protein]:malonyl-CoA C-acyltransferase(decarboxylating, oxoacyl- and enoyl-reducing) | H+ + NADH + (2E)-Dodecenoyl-[acp] => NAD + Dodecanoyl-ACP | cytosol | 1.3.1.9 | k141_205133_522_1286 | -
rxn05325_c0: Octanoyl-[acyl-carrier protein]:malonyl-CoA C-acyltransferase(decarboxylating, oxoacyl- and enoyl-reducing) | H+ + NADH + (2E)-Octenoyl-[acp] => NAD + Octanoyl-ACP | cytosol | 1.3.1.9 | k141_205133_522_1286 | -
rxn05326_c0: Hexanoyl-[acyl-carrier protein]:malonyl-CoA C-acyltransferase(decarboxylating, oxoacyl- and enoyl-reducing) | H+ + NADH + (2E)-Hexenoyl-[acp] => NAD + Hexanoyl-ACP | cytosol | 1.3.1.9 | k141_205133_522_1286 | -
rxn05327_c0: Decanoyl-[acyl-carrier protein]:malonyl-CoA C-acyltransferase(decarboxylating, oxoacyl- and enoyl-reducing) | H+ + NADH + (2E)-Decenoyl-[acp] => NAD + Decanoyl-ACP | cytosol | 1.3.1.9 | k141_205133_522_1286 | -
rxn05328_c0: Hexadecanoyl-[acyl-carrier protein]:malonyl-CoA C-acyltransferase(decarboxylating, oxoacyl- and enoyl-reducing) | H+ + NADH + (2E)-Hexadecenoyl-[acp] => NAD + hexadecanoyl-acp | cytosol | 1.3.1.9 | k141_205133_522_1286 | -
rxn05994_c0: acyl-[acyl-carrier-protein]:NAD+ oxidoreductase | H+ + NADH + trans-2,3-Dehydroacyl-[acyl-carrier protein] => NAD + Acyl-[acyl-carrier protein] | cytosol | 1.3.1.9 | k141_205133_522_1286 | -
rxn07579_c0: rxn07579 | H+ + NADH + (2E)-Octadecenoyl-[acp] => NAD + Stearoyl-[acyl-carrier protein] | cytosol | 1.3.1.9 | k141_205133_522_1286 | -
rxn08386_c0: enoyl-[acyl-carrier-protein] reductase (NADH) (n-C12:1) | H+ + NADH + trans-3-cis-5-dodecenoyl-[acyl-carrier protein] <=> NAD + cis-dodec-5-enoyl-[acyl-carrier protein] | cytosol | 1.3.1.9 | k141_205133_522_1286 | -
rxn08390_c0: enoyl-[acyl-carrier-protein] reductase (NADH) (n-C14:1) | H+ + NADH + trans-3-cis-7-myristoleoyl-[acyl-carrier protein] <=> NAD + Tetradecenoyl-ACP | cytosol | 1.3.1.9 | k141_205133_522_1286 | -
rxn08392_c0: trans hexadecenoyl-[acp] reductase | H+ + NADH + (2E)-Hexadecenoyl-[acp] => NAD + Palmitoyl-ACP | cytosol | 1.3.1.9 | k141_205133_522_1286 | -
rxn08394_c0: enoyl-[acyl-carrier-protein] reductase (NADH) (n-C16:1) | H+ + NADH + trans-3-cis-9-palmitoleoyl-[acyl-carrier protein] <=> NAD + Hexadecenoyl-ACP | cytosol | 1.3.1.9 | k141_205133_522_1286 | -
rxn08398_c0: enoyl-[acyl-carrier-protein] reductase (NADH) (n-C18:1) | H+ + NADH + trans-3-cis-11-vacceoyl-[acyl-carrier protein] <=> NAD + Octadecenoyl-ACP | cytosol | 1.3.1.9 | k141_205133_522_1286 | -